Ralstonia solanacearum GMI1000 iRP1476 (SysBioInra/RBApy): Anaplerotic reaction
Organism: Ralstonia pseudosolanacearum GMI1000
3 reactions and 4 genes.

1. malic enzyme NADP (ME2), EC 1.1.1.40
   NADP+ + L_Malate -> Pyruvate + Nicotinamide adenine dinucleotide phosphate reduced + CO2  (cytoplasm)
   Genes: (RSc2767) or (RSc2123)

2. phosphoenolpyruvate_carboxylase (PPC), EC 4.1.1.31
   CO2 + H2O + Phosphoenolpyruvate -> Phosphate + Oxaloacetate + proton H  (cytoplasm)
   Genes: RSc2358

3. Phosphoenolpyruvate carboxykinase GTP (PEPCKc), EC 4.1.1.32
   GTP + Oxaloacetate -> CO2 + GDP + Phosphoenolpyruvate  (cytoplasm)
   Genes: RSc0017

Genes: RSc2358, RSc0017, RSc2767, RSc2123